Nitrogen cycle - Purpureocillium takamizusanense
KEGG pathway ptkz01310
Organism: Purpureocillium takamizusanense (Eukaryotes > Fungi > Ascomycetes > Sordariomycetes)
Projected from a reference pathway through KEGG orthologs, so not all of it need apply to this organism.
Class: Pathway map

Assimilatory nitrate reduction, nitrate => ammonia (module M00531, complete in this genome)
(1) Nitrate => Nitrite. Nitrite + NAD+ + H2O <=> Nitrate + NADH + H+ (R00794, EC 1.7.1.1, 1.7.1.2). Catalysed by nitrate reductase (NAD(P)H): JDV02_007993, JDV02_009483. Alternatively: Nitrite + NADP+ + H2O <=> Nitrate + NADPH + H+ (R00796, EC 1.7.1.2, 1.7.1.3). Catalysed by nitrate reductase (NAD(P)H): JDV02_007993, JDV02_009483.
(2) Nitrite => Ammonia. Ammonia + 3 NAD+ + 2 H2O <=> Nitrite + 3 NADH + 3 H+ (R00787, EC 1.7.1.4). Catalysed by nitrite reductase (NAD(P)H): NIT6 (JDV02_008480). Alternatively: Ammonia + 3 NADP+ + 2 H2O <=> Nitrite + 3 NADPH + 3 H+ (R00789, EC 1.7.1.4). Catalysed by nitrite reductase (NAD(P)H): NIT6.

Modules complete in this genome
Assimilatory nitrate reduction, nitrate => ammonia (M00531)
